One subsystem of GCA_014931415.1 (dienerlab/2026_strain_course), a genome-scale metabolic model of an organism or community that the file does not name: 6 reactions and 1 gene.

1. ATP:NAD+ 2'-phosphotransferase, EC 2.7.1.23
   ATP + NAD -> H+ + ADP + NADP  (cytosol)
   Genes: CP063121_1_1141

2. NAD kinase (GTP), EC 2.7.1.23
   NAD + GTP -> H+ + NADP + GDP  (cytosol)
   Genes: CP063121_1_1141

3. NAD kinase (dATP), EC 2.7.1.23
   NAD + dATP -> H+ + NADP + dADP  (cytosol)
   Genes: CP063121_1_1141

4. NAD kinase (dGTP), EC 2.7.1.23
   NAD + dGTP -> H+ + NADP + dGDP  (cytosol)
   Genes: CP063121_1_1141

5. NAD kinase (dCTP), EC 2.7.1.23
   NAD + dCTP -> H+ + NADP + dCDP  (cytosol)
   Genes: CP063121_1_1141

6. NAD kinase (dTTP), EC 2.7.1.23
   NAD + TTP -> H+ + NADP + dTDP  (cytosol)
   Genes: CP063121_1_1141

Subsystem: PWY-8148